One subsystem of lane122s000603_bin.2.s (franciscozorrilla/soil_auxo), a genome-scale metabolic model of an organism or community that the file does not name: 3 reactions and 5 genes.
The model file names no subsystems; reactions are grouped by the subsystem or pathway that their identifiers have in BiGG, VMH, KEGG or MetaCyc, so a group may be only a fragment of its pathway.

- Butanoyl-CoA <-> Isobutyryl-CoA in the cytosol. Isobutyryl-CoA mutase (EC 5.4.99.13), encoded by NODE_108_length_10419_cov_2_127635_10 and NODE_108_length_10419_cov_2_127635_9. Rhea 13141, 13142; KEGG R01181; MetaNetX MNXR100777.
- Acetoacetate + Succinyl-CoA <-> Acetoacetyl-CoA + Succinate in the cytosol. 3-oxoacid CoA-transferase (Succinyl-CoA: acetoacetate) (EC 2.8.3.5), encoded by NODE_63_length_12936_cov_2_809316_7. Rhea 25480, 25481; KEGG R00410; MetaNetX MNXR102148.
- ATP + Phosphate + Pyruvate -> AMP + H+ + Phosphoenolpyruvate + Diphosphate in the cytosol. Pyruvate,phosphate dikinase. (EC 2.7.9.1), encoded by NODE_431_length_547_cov_0_719149_1 or NODE_65_length_12799_cov_2_746188_7. Rhea 10756, 10757; KEGG R00206; MetaNetX MNXR103107.

Subsystem: Central Metabolism